Reactions with no subsystem in Mycobacterium avium subsp paratuberculosis K 10
Subsystem of AGORA2 Mycobacterium avium subsp paratuberculosis K 10, a genome-scale metabolic model of Mycobacterium avium subsp paratuberculosis K 10, version 2.01. It holds 14 reactions and 4 genes.

1. 3beta-Hydroxyandrost-5-en-17-one:NAD+ 3-oxidoreductase (3BHYDANOR)
   3beta-hydroxyandrost-5-en-17-one + Nicotinamide adenine dinucleotide <=> androst-4-ene-3,17-dione + proton + Nicotinamide adenine dinucleotide - reduced  (cytoplasm)
   Genes: MAP_RS13695

2. 16alpha-Hydroxyandrost-4-ene-3,17-dione delta5-delat4-isomerase (AHADDI)
   4-Androsten-16alpha-ol-3,17-dione + proton + Nicotinamide adenine dinucleotide - reduced <=> 16alpha-hydroxydehydroepiandrosterone + Nicotinamide adenine dinucleotide  (cytoplasm)
   Genes: MAP_RS13695

3. 3beta-Hydroxy-delta5-steroid:NAD+ 3-oxidoreductase (BHDSOR)
   3beta-Hydroxy-delta5-steroid + Nicotinamide adenine dinucleotide <=> 3-Oxo-delta5-steroid + proton + Nicotinamide adenine dinucleotide - reduced  (cytoplasm)
   Genes: MAP_RS13695

4. 3Beta-Hydroxy-Delta5-Steroid Dehydrogenase (HMR_1941), EC 1.1.1.145, 5.3.3.1
   21-Hydroxypregnenolone + Nicotinamide adenine dinucleotide => 11-deoxycorticosterone + proton + Nicotinamide adenine dinucleotide - reduced  (cytoplasm)
   Genes: MAP_RS13695
   KEGG R04163

5. 3Beta-Hydroxy-Delta5-Steroid Dehydrogenase (HMR_1949), EC 1.1.1.145, 5.3.3.1
   17Alpha,21-Dihydroxypregnenolone + Nicotinamide adenine dinucleotide => 11-deoxycortisol + proton + Nicotinamide adenine dinucleotide - reduced  (cytoplasm)
   Genes: MAP_RS13695
   KEGG R04849

6. 3Beta-Hydroxy-Delta5-Steroid Dehydrogenase (HMR_1951), EC 1.1.1.145, 5.3.3.1
   11Beta,17Alpha,21-Trihydroxypregnenolone + Nicotinamide adenine dinucleotide => cortisol + proton + Nicotinamide adenine dinucleotide - reduced  (cytoplasm)
   Genes: MAP_RS13695
   KEGG R02840

7. (1S,4R)-1-hydroxy-2-oxolimonene, NADPH:oxygen oxidoreductase (HOLOR)
   (1S,4R)-1-Hydroxy-2-oxolimonene + Nicotinamide adenine dinucleotide phosphate - reduced + O2 => (3R)-3-Isopropenyl-6-oxoheptanoate + Water + Nicotinamide adenine dinucleotide phosphate  (cytoplasm)
   Genes: MAP_RS02280

8. 3 Beta-Hydroxysteroid Dehydrogenase/Delta 5->4-Isomerase Type I (HSD3B11), EC 5.3.3.1
   Nicotinamide adenine dinucleotide + pregnenolone => proton + Nicotinamide adenine dinucleotide - reduced + progesterone  (cytoplasm)
   Genes: MAP_RS13695
   MetaNetX MNXR100726

9. 3 Beta-Hydroxysteroid Dehydrogenase/Delta 5->4-Isomerase Type I (HSD3B13), EC 5.3.3.1
   17alpha-hydroxypregnenolone + Nicotinamide adenine dinucleotide => 17alpha-hydroxyprogesterone + proton + Nicotinamide adenine dinucleotide - reduced  (cytoplasm)
   Genes: MAP_RS13695
   MetaNetX MNXR100728

10. L-serine dehydrogenase (LSERDHr), EC 1.1.1.276
   Nicotinamide adenine dinucleotide phosphate + L-serine <=> 2-Aminomalonate semialdehyde + proton + Nicotinamide adenine dinucleotide phosphate - reduced  (cytoplasm)
   Genes: MAP_RS20395

11. (-)-menthone,NADPH:oxygen oxidoreductase (MOOR)
   proton + Nicotinamide adenine dinucleotide phosphate - reduced + O2 + p-Menthan-3-one => Water + Mentholactone + Nicotinamide adenine dinucleotide phosphate  (cytoplasm)
   Genes: MAP_RS02280

12. (-)-trans-Carveol:NADP+ oxidoreductase (TCRVLOR)
   (-)-trans-carveol + Nicotinamide adenine dinucleotide phosphate <=> Carvone + proton + Nicotinamide adenine dinucleotide phosphate - reduced  (cytoplasm)
   Genes: MAP_RS07380

13. Testosterone delta5-delat4-isomerase (TDI)
   proton + Nicotinamide adenine dinucleotide - reduced + testosterone <=> Androst-5-ene-3beta,17beta-diol + Nicotinamide adenine dinucleotide  (cytoplasm)
   Genes: MAP_RS13695

14. bio1
   0.0079397 10-Formyltetrahydrofolate + 0.0079397 2-Demethylmenaquinone 8 + 0.0079397 5-Methyltetrahydrofolate + 0.0079397 acyl carrier protein + 0.0018061 Peptidoglycan polymer (n subunits) + 0.0079397 Adenosylcobalamin + 0.0018061 Anteisoheptadecanoyllipoteichoic acid (n=24), linked, unsubstituted + 0.0018061 Anteisoheptadecanoyllipoteichoic acid (n=24), linked, N-acetyl-D-glucosamine + 0.0018061 Anteisoheptadecanoyllipoteichoic acid (n=24), linked, D-alanine substituted + 0.0018061 Anteisoheptadecanoyllipoteichoic acid (n=24), linked, glucose substituted + 0.26756 L-alanine + 0.0079397 S-Adenosyl-L-methionine + 0.1934 L-arginine + 0.14833 L-asparagine + 0.14833 L-aspartate + 41.2914 ATP + 0.0079397 calcium(2+) + 0.0079397 Chloride + 0.0085871 cardiolipin (tetraoctadecanoyl, n-C18:0) + 0.0085871 cardiolipin (14-methyl-hexadecanoyl, anteiso-C17) + 0.0085871 cardiolipin (15-methyl-hexadecanoyl, iso-C17) + 0.0079397 Coenzyme A + 0.0079397 Co2+ + 0.026124 CTP + 0.0079397 Cu2+ + 0.056954 L-cysteine + 0.0082485 dATP + 0.01862 dCTP + 0.01862 dGTP + DNA replication + 0.0082485 dTTP + 0.0079397 Flavin adenine dinucleotide oxidized + 0.0079397 Fe2+ + 0.0079397 Fe3+ + 0.261 L-glutamine + 0.261 L-glutamate + 0.40933 Glycine + 0.0018061 glycerol teichoic acid (n=45), linked, unsubstituted + 0.0018061 glycerol teichoic acid (n=45), linked, D-ala substituted + 0.0018061 glycerol teichoic acid (n=45), linked, glucose substituted + 0.0079397 Reduced glutathione + 0.042403 GTP + 41.257 proton + 0.081948 L-histidine + 0.0018061 Isoheptadecanoyllipoteichoic acid (n=24), linked, unsubstituted + 0.0018061 Isoheptadecanoyllipoteichoic acid (n=24), linked, N-acetyl-D-glucosamine + 0.0018061 Isoheptadecanoyllipoteichoic acid (n=24), linked, D-alanine substituted + 0.0018061 Isoheptadecanoyllipoteichoic acid (n=24), linked, glucose substituted + 0.27043 L-isoleucine + 0.0079397 potassium + 0.34746 L-leucine + 0.3237 L-lysine + 0.1135 L-methionine + 0.0079397 magnesium + 0.0079397 Mn2+ + 0.0079397 Menaquinone 8 + 0.0079397 Nicotinamide adenine dinucleotide + 0.0079397 Nicotinamide adenine dinucleotide phosphate + 0.0085871 phosphatidylethanolamine (dioctadecanoyl, n-C18:0) + 0.0085871 Phosphatidylethanolamine (14-methyl-hexadecanoyl, anteiso-C17) + 0.0085871 Phosphatidylethanolamine (15-methyl-hexadecanoyl, iso-C17) + 0.0085871 Phosphatidylglycerol (dioctadecanoyl, n-C18:0) + 0.0085871 Phosphatidylglycerol (14-methyl-hexadecanoyl, anteiso-C17) + 0.0085871 Phosphatidylglycerol (15-methyl-hexadecanoyl, iso-C17) + 0.17619 L-phenylalanine + 0.0079397 Protoheme + 0.16103 L-proline + Protein biosynthesis + 0.0079397 Putrescine + 0.0079397 Pyridoxal 5-phosphate + 0.0079397 Ubiquinone-8 + 0.0079397 Riboflavin + RNA transcription + 0.21675 L-serine + 0.0079397 Siroheme + 0.0079397 sulfate + 0.0079397 Spermidine + 0.0018061 Stearoyllipoteichoic acid (n=24), linked, unsubstituted + 0.0018061 Stearoyllipoteichoic acid (n=24), linked, N-acetyl-D-glucosamine + 0.0018061 Stearoyllipoteichoic acid (n=24), linked, D-alanine substituted + 0.0018061 Stearoyllipoteichoic acid (n=24), linked, glucose substituted + 0.0018061 minor teichoic acid (acetylgalactosamine glucose phosphate, n=30) + 0.0079397 5,6,7,8-Tetrahydrofolate + 0.0079397 Thiamine diphosphate + 0.18684 L-threonine + 0.054496 L-tryptophan + 0.11104 L-tyrosine + 0.0018061 Undecaprenyl diphosphate + 0.001806 UDP-D-glucuronate + 0.028225 UTP + 0.30772 L-valine + 0.0079397 Zinc => 0.0072242 Peptidoglycan polymer (n-1 subunits) + 41.257 ADP + 0.0079397 apoprotein + Produced biomass + 0.0079397 Cobinamide + 0.0079397 5,6-Dimethylbenzimidazole + 45.354 Water + 41.2491 hydrogenphosphate + 0.18488 Diphosphate  (cytoplasm)

Genes: MAP_RS13695, MAP_RS02280, MAP_RS20395, MAP_RS07380